One subsystem of GCF_002902945.1 (allons42/eBiota), a genome-scale metabolic model of an organism or community that the file does not name: 43 reactions and 40 genes.
The model file names no subsystems; reactions are grouped by the subsystem or pathway that their identifiers have in BiGG, VMH, KEGG or MetaCyc, so a group may be only a fragment of its pathway.

reaction | equation | compartment | EC | gene rule | PMID
Acetoacetate transport via proton symport | Acetoacetate [extracellular space] + H+ [extracellular space] <=> Acetoacetate [cytosol] + H+ [cytosol] | several | - | WP_060607596.1 | -
Acetaldehyde reversible transport | Acetaldehyde [extracellular space] <=> Acetaldehyde [cytosol] | several | - | none (spontaneous) | -
N-acetyl-D-mannosamine transport via PTS | Phosphoenolpyruvate [cytosol] + N-Acetyl-D-mannosamine [extracellular space] => N-Acetyl-D-mannosamine 6-phosphate [cytosol] + Pyruvate [cytosol] | several | - | WP_035986843.1 and WP_054929635.1 | -
Pyruvate transport in via proton symport | H+ [extracellular space] + Pyruvate [extracellular space] <=> H+ [cytosol] + Pyruvate [cytosol] | several | - | WP_060600443.1 | -
N-acetylneuraminate proton symport | N-Acetylneuraminate [extracellular space] + H+ [extracellular space] => N-Acetylneuraminate [cytosol] + H+ [cytosol] | several | - | WP_054931230.1 or WP_060610523.1 | -
L alanine reversible transport via proton symport | L-Alanine [extracellular space] + H+ [extracellular space] <=> L-Alanine [cytosol] + H+ [cytosol] | several | - | WP_054933558.1 | -
L arganine reversible transport via proton symport | L-Arginine [extracellular space] + H+ [extracellular space] => L-Arginine [cytosol] + H+ [cytosol] | several | - | WP_060599429.1 | -
Aspartate transport via proton symport (2 H) | L-Aspartate [extracellular space] + 2 H+ [extracellular space] => L-Aspartate [cytosol] + 2 H+ [cytosol] | several | - | WP_054929602.1 | -
Butyrate transport via proton symport, reversible | Butyrate (n-C4:0) [extracellular space] + H+ [extracellular space] <=> Butyrate (n-C4:0) [cytosol] + H+ [cytosol] | several | - | WP_060607596.1 | -
Benzoate transport (diffusion) | Benzoate [extracellular space] <=> Benzoate [cytosol] | several | - | none (spontaneous) | -
Citrate reversible transport via symport | Citrate [extracellular space] + H+ [extracellular space] => Citrate [cytosol] + H+ [cytosol] | several | - | WP_060608670.1 | -
CO2 transporter via diffusion | CO2 [extracellular space] <=> CO2 [cytosol] | several | - | none (spontaneous) | -
CO transporter via diffusion | Carbon monoxide [cytosol] <=> Carbon monoxide [extracellular space] | several | - | - | -
Deoxyadenosine transport in via proton symport | Deoxyadenosine [extracellular space] + H+ [extracellular space] => Deoxyadenosine [cytosol] + H+ [cytosol] | several | - | WP_176056931.1 | -
D lactate transport via proton symport | H+ [extracellular space] + D-Lactate [extracellular space] <=> H+ [cytosol] + D-Lactate [cytosol] | several | - | WP_060606772.1 or WP_060609371.1 | -
Deoxyribose transport via ABC system | ATP [cytosol] + H2O [cytosol] + Deoxyribose [extracellular space] => ADP [cytosol] + H+ [cytosol] + Phosphate [cytosol] + Deoxyribose [cytosol] | several | - | WP_054934811.1 and WP_054934813.1 and WP_054934814.1 and WP_060606727.1 | -
Fructose transport via PEP:Pyr PTS (f6p generating) | Phosphoenolpyruvate [cytosol] + D-Fructose [extracellular space] => D-Fructose 6-phosphate [cytosol] + Pyruvate [cytosol] | several | - | WP_035986843.1 and WP_054929635.1 | -
Fumarate transport via proton symport (2 H) | Fumarate [extracellular space] + 2 H+ [extracellular space] => Fumarate [cytosol] + 2 H+ [cytosol] | several | - | WP_054929602.1 | -
D-glucose transport in via proton symport | D-Glucose [extracellular space] + H+ [extracellular space] => D-Glucose [cytosol] + H+ [cytosol] | several | - | WP_060600950.1 | -
Glycolate transport via proton symport, reversible | Glycolate [extracellular space] + H+ [extracellular space] <=> Glycolate [cytosol] + H+ [cytosol] | several | - | WP_060601479.1 or WP_060606772.1 or WP_060609371.1 | -
Guanosine transport in via proton symport | Guanosine [extracellular space] + H+ [extracellular space] => Guanosine [cytosol] + H+ [cytosol] | several | - | WP_176056931.1 | -
H2O transport via diffusion | H2O [extracellular space] <=> H2O [cytosol] | several | - | WP_060599536.1 (can also be spontaneous) | -
H2St | Hydrogen sulfide [extracellular space] <=> Hydrogen sulfide [cytosol] | several | - | none (spontaneous) | -
Potassium reversible transport  via proton symport | H+ [extracellular space] + Potassium [extracellular space] => H+ [cytosol] + Potassium [cytosol] | several | - | WP_060608376.1 | -
L lactate reversible transport via proton symport | H+ [extracellular space] + L-Lactate [extracellular space] <=> H+ [cytosol] + L-Lactate [cytosol] | several | - | WP_060600443.1 or WP_060601479.1 or WP_060606772.1 or WP_060609371.1 | -
L lysine reversible transport via proton symport | H+ [extracellular space] + L-Lysine [extracellular space] => H+ [cytosol] + L-Lysine [cytosol] | several | - | WP_060603162.1 | -
Malate transport via proton symport (2 H) | 2 H+ [extracellular space] + L-Malate [extracellular space] => 2 H+ [cytosol] + L-Malate [cytosol] | several | - | WP_054929602.1 | -
Alpha ketoglutaratemalate transporter | 2-Oxoglutarate [cytosol] + L-Malate [extracellular space] <=> L-Malate [cytosol] + 2-Oxoglutarate [extracellular space] | several | - | WP_060609208.1 | -
2 oxoglutarate reversible transport via symport | 2-Oxoglutarate [extracellular space] + H+ [extracellular space] <=> 2-Oxoglutarate [cytosol] + H+ [cytosol] | several | - | WP_054934566.1 or WP_060609208.1 | -
Maltopentaose transport via ABC system | ATP [cytosol] + H2O [cytosol] + Maltopentaose [extracellular space] => ADP [cytosol] + H+ [cytosol] + Maltopentaose [cytosol] + Phosphate [cytosol] | several | - | WP_054932231.1 and WP_060602216.1 | -
Maltotetraose transport via ABC system | ATP [cytosol] + H2O [cytosol] + Maltotetraose [extracellular space] => ADP [cytosol] + H+ [cytosol] + Maltotetraose [cytosol] + Phosphate [cytosol] | several | 3.6.3 | (WP_035999640.1 and WP_054933073.1) or (WP_054932231.1 and WP_060602216.1) | -
Sodium proton antiporter  HNA is 11 | Sodium [cytosol] + H+ [extracellular space] => H+ [cytosol] + Sodium [extracellular space] | several | - | WP_054929524.1 or WP_054934974.1 or WP_060609529.1 | -
Ammonia reversible transport | Ammonium [extracellular space] <=> Ammonium [cytosol] | several | - | none (spontaneous) | -
O2 transport  diffusion | O2 [extracellular space] <=> O2 [cytosol] | several | - | none (spontaneous) | -
Phosphate reversible transport via symport | H+ [extracellular space] + Phosphate [extracellular space] <=> H+ [cytosol] + Phosphate [cytosol] | several | - | WP_054930377.1 or WP_060605197.1 | -
L proline reversible transport via proton symport | H+ [extracellular space] + L-Proline [extracellular space] <=> H+ [cytosol] + L-Proline [cytosol] | several | - | WP_060601443.1 or WP_060606545.1 | -
Putrescine/ornithine antiporter | Ornithine [cytosol] + Putrescine [extracellular space] <=> Putrescine [cytosol] + Ornithine [extracellular space] | several | - | WP_060607387.1 or WP_060608103.1 | -
Putrescine transport in via proton symport, reversible | H+ [extracellular space] + Putrescine [extracellular space] => H+ [cytosol] + Putrescine [cytosol] | several | - | WP_060608103.1 | -
Spermidine transport out via proton antiport | Spermidine [cytosol] + H+ [extracellular space] => H+ [cytosol] + Spermidine [extracellular space] | several | - | WP_098021490.1 | -
Succinate transport via proton symport (2 H) | 2 H+ [extracellular space] + Succinate [extracellular space] => 2 H+ [cytosol] + Succinate [cytosol] | several | - | WP_054929602.1 | -
Succinate transport via proton symport | H+ [extracellular space] + Succinate [extracellular space] <=> H+ [cytosol] + Succinate [cytosol] | several | - | WP_054932942.1 or WP_060609208.1 | -
Urea transport via facilitate diffusion | Urea [extracellular space] <=> Urea [cytosol] | several | - | WP_060603323.1 | -
Xanthosine transport in via proton symport | H+ [extracellular space] + Xanthosine [extracellular space] <=> H+ [cytosol] + Xanthosine [cytosol] | several | - | WP_176056931.1 | -

Genes: WP_060607596.1, WP_035986843.1, WP_054929635.1, WP_054931230.1, WP_060610523.1, WP_060609208.1, WP_054934566.1, WP_054933558.1, WP_060599429.1, WP_054929602.1, WP_060608670.1, WP_176056931.1, WP_060606772.1, WP_060609371.1, WP_054934811.1, WP_054934813.1, WP_054934814.1, WP_060606727.1, WP_060600950.1, WP_060601479.1, WP_060599536.1, WP_060608376.1, WP_060600443.1, WP_060603162.1, WP_054932231.1, WP_060602216.1, WP_035999640.1, WP_054933073.1, WP_054929524.1, WP_054934974.1, WP_060609529.1, WP_054930377.1, WP_060605197.1, WP_060601443.1, WP_060606545.1, WP_060607387.1, WP_060608103.1, WP_098021490.1, WP_054932942.1, WP_060603323.1

Subsystem: Transport, extracellular